AGORA2 Prevotella bryantii C21a: Vitamin B6 metabolism
Organism: Prevotella bryantii C21a
9 reactions and 7 genes.
Reactions are grouped by the subsystem they have in other AGORA2 strains.

- D-Erythrose 4-phosphate + Water + Nicotinamide adenine dinucleotide <-> 4-Phospho-D-erythronate + 2 proton + Nicotinamide adenine dinucleotide - reduced in the cytoplasm. Erythrose 4-phosphate dehydrogenase (EC 1.2.1.72), encoded by g.208709.CDS.189.
- Glyceraldehyde 3-phosphate + L-glutamine + D-ribulose 5-phosphate(2-) -> L-glutamate + 3 Water + proton + hydrogenphosphate + Pyridoxal 5-phosphate in the cytoplasm. Pyridoxine biosynthesis glutamine amidotransferase (EC 2.4.2.-), encoded by g.208709.CDS.403 or g.208709.CDS.283.
- L-glutamate + 2-Oxo-3-hydroxy-4-phosphobutanoate <-> 2-Oxoglutarate + O-Phospho-4-hydroxy-L-threonine in the cytoplasm. O-Phospho-4-hydroxy-L-threonine:2-oxoglutarate aminotransferase (EC 2.6.1.52), encoded by g.208709.CDS.2019.
- Water + O-Phospho-4-hydroxy-L-threonine -> 4-Hydroxy-L-threonine + hydrogenphosphate in the cytoplasm. 4-Hydroxy-L-threonine synthase (EC 4.2.3.1), encoded by g.208709.CDS.459.
- Nicotinamide adenine dinucleotide + O-Phospho-4-hydroxy-L-threonine <-> 2-Amino-3-oxo-4-phosphonooxybutyrate + proton + Nicotinamide adenine dinucleotide - reduced in the cytoplasm. NAD-dependent threonine 4-phosphate dehydrogenase (EC 1.1.1.262), encoded by g.208709.CDS.209 or g.208709.CDS.209.
- 2-Amino-3-oxo-4-phosphonooxybutyrate + proton -> 3-Amino-2-oxopropyl phosphate + Carbon dioxide in the cytoplasm. 4-hydroxythreonine-4-phosphate dehydrogenase (EC 1.1.1.262), encoded by g.208709.CDS.209.
- ATP + Pyridoxamine -> ADP + proton + Pyridoxamine 5-phosphate in the cytoplasm. Pyridoxamine Kinase (EC 2.7.1.35), encoded by g.208709.CDS.1218.
- ATP + Pyridoxal -> ADP + proton + Pyridoxal 5-phosphate in the cytoplasm. Pyridoxal Kinase (EC 2.7.1.35), encoded by g.208709.CDS.1218.
- ATP + Pyridoxine -> ADP + proton + Pyridoxine 5-phosphate in the cytoplasm. Pyridoxine Kinase (EC 2.7.1.35), encoded by g.208709.CDS.1218.

Genes: g.208709.CDS.459, g.208709.CDS.209, g.208709.CDS.189, g.208709.CDS.2019, g.208709.CDS.403, g.208709.CDS.283, g.208709.CDS.1218